Glutamate Metabolism in an organism or community that the file does not name
Subsystem of iBWG_1329 (pascalaldo/bigg_models_data), a genome-scale metabolic model of an organism or community that the file does not name. It holds 6 reactions and 10 genes.

reaction | equation | compartment | EC | gene rule | PMID
GLUNpp: glutaminase | H2O + L-Glutamine => L-Glutamate + Ammonium | periplasm | 1.4.1.13, 1.4.7.1, 3.5.1.2 | BWG_2679 | -
GLNS: glutamine synthetase | ATP + Ammonium + L-Glutamate => L-Glutamine + ADP + Phosphate + H+ | cytosol | 6.3.1.2 | BWG_3540 or BWG_1129 | -
GLUN: glutaminase | L-Glutamine + H2O => Ammonium + L-Glutamate | cytosol | 1.4.1.13, 1.4.7.1, 3.5.1.2 | BWG_1625 or BWG_0366 or BWG_1343 | -
GLUDC: Glutamate Decarboxylase | H+ + L-Glutamate => CO2 + 4-Aminobutanoate | cytosol | 4.1.1.15 | BWG_1314 | -
GLUDy: glutamate dehydrogenase (NADP) | NADP+ + H2O + L-Glutamate <=> NADPH + Ammonium + H+ + 2-Oxoglutarate | cytosol | 1.4.1.13, 1.4.1.3, 1.4.1.4 | BWG_1574 | -
GLUSy: glutamate synthase (NADPH) | L-Glutamine + NADPH + H+ + 2-Oxoglutarate => NADP+ + 2 L-Glutamate | cytosol | 1.4.1.13 | BWG_2914 and BWG_2915 | -